Cysteine and methionine metabolism in Zymomonas mobilis subsp. pomaceae ATCC 29192
Subsystem of KBase model GCF_000218875.1, a genome-scale metabolic model of Zymomonas mobilis subsp. pomaceae ATCC 29192. It holds 12 reactions and 12 genes.
The model file names no subsystems; reactions are grouped by the subsystem or pathway that their identifiers have in BiGG, VMH, KEGG or MetaCyc, so a group may be only a fragment of its pathway.

1. acetyl-CoA:L-serine O-acetyltransferase, EC 2.3.1.30
   Acetyl-CoA + L-Serine → CoA + O-Acetyl-L-serine  (cytosol)
   Genes: ZYMOP_RS07200
   KEGG R00586

2. O3-acetyl-L-serine:hydrogen-sulfide 2-amino-2-carboxyethyltransferase, EC 2.5.1.47, 2.5.1.65
   H2S + O-Acetyl-L-serine → Acetate + L-Cysteine  (cytosol)
   Genes: ZYMOP_RS02275 and ZYMOP_RS02545
   KEGG R00897

3. L-Cysteine hydrogen-sulfide-lyase (deaminating; pyruvate-forming), EC 4.1.99.1, 4.4.1.1, 4.4.1.28
   H2O + L-Cysteine → NH3 + Pyruvate + H+ + H2S  (cytosol)
   Genes: ZYMOP_RS09200
   KEGG R00782

4. O4-succinyl-L-homoserine:hydrogen sulfide S-(3-amino-3-carboxypropyl)transferase, EC 2.5.1.-, 2.5.1.48
   H2S + O-Succinyl-L-homoserine → Succinate + Homocysteine  (cytosol)
   Genes: ZYMOP_RS02860
   KEGG R01288

5. 5-Methyltetrahydropteroyltri-L-glutamate:L-homocysteine S-methyltransferase, EC 2.1.1.14
   Homocysteine + 5-Methyltetrahydropteroyltri-L-glutamate ⇌ L-Methionine + Tetrahydropteroyltri-L-glutamate  (cytosol)
   Genes: ZYMOP_RS01430
   KEGG R04405

6. ATP:L-methionine S-adenosyltransferase, EC 2.5.1.6
   H2O + ATP + L-Methionine → Phosphate + PPi + S-Adenosyl-L-methionine + H+  (cytosol)
   Genes: ZYMOP_RS04670
   KEGG R00177

7. L-methionine:oxidized-thioredoxin S-oxidoreductase, EC 1.8.4.13, 1.8.4.14
   H2O + L-Methionine + trdox ⇌ L-Methionine S-oxide + trdrd  (cytosol)
   Genes: ZYMOP_RS01440
   KEGG R02025

8. O-acetyl-L-homoserine acetate-lyase (L-homocysteine forming)
   H2S2O3 + O-Acetyl-L-homoserine + trdrd → Acetate + H+ + Sulfite + Homocysteine + trdox  (cytosol)
   Genes: ZYMOP_RS02860
   KEGG R02026

9. 5-Methyltetrahydrofolate:L-homocysteine S-methyltransferase, EC 2.1.1.13
   Homocysteine + 5-Methyltetrahydrofolate ⇌ L-Methionine + Tetrahydrofolate  (cytosol)
   Genes: ZYMOP_RS07135 and ZYMOP_RS07140
   KEGG R00946

10. S-Adenosyl-L-homocysteine hydrolase, EC 3.3.1.1
   H2O + S-Adenosyl-homocysteine ⇌ Homocysteine + Adenosine  (cytosol)
   Genes: ZYMOP_RS05075
   KEGG R00192

11. O-acetyl-L-homoserine:hydrogen sulfide S-(3-amino-3-carboxypropyl)transferase, EC 2.5.1.49, 4.2.99.10
   H2S + O-Acetyl-L-homoserine → Acetate + Homocysteine  (cytosol)
   Genes: ZYMOP_RS02860
   KEGG R01287

12. Acetyl-CoA:L-homoserine O-acetyltransferase, EC 2.3.1.31
   Acetyl-CoA + L-Homoserine → CoA + O-Acetyl-L-homoserine  (cytosol)
   Genes: ZYMOP_RS04855
   KEGG R01776

Genes: ZYMOP_RS07200, ZYMOP_RS02275, ZYMOP_RS02545, ZYMOP_RS02860, ZYMOP_RS01430, ZYMOP_RS09200, ZYMOP_RS04670, ZYMOP_RS01440, ZYMOP_RS04855, ZYMOP_RS07135, ZYMOP_RS07140, ZYMOP_RS05075